Salmonella_FBA (paus-5/FBA_with_cobra): Reactions with no subsystem
Organism: Salmonella enterica subsp. enterica serovar Typhimurium str. LT2
30 reactions and 25 genes.

- protein-disulfide-isomerase-II-oxidized + 2 Reduced-glutathione -> protein-disulfide-isomerase-II-reduced + Oxidized-glutathione in the periplasm. DsbCglutathione thiotransferase, encoded by dsbC.
- fused-thioldisulfide-interchange-protein-oxidized + Reduced-thioredoxin -> fused-thioldisulfide-interchange-protein-reduced + Oxidized-thioredoxin in the cytoplasm. DsbD reductase, encoded by (dsbD and trxA) or (dsbD and trxC).
- periplasmic-disulfide-isomerasethiol-disulphide-oxidase-oxidized + 2 Reduced-glutathione -> periplasmic-disulfide-isomerasethiol-disulphide-oxidase-reduced + Oxidized-glutathione in the periplasm. DsbGglutathione thiotransferase, encoded by dsbG.
- flavodoxin-oxidized + H + NADPH -> flavodoxin-reduced + NADP in the cytoplasm. flavodoxin reductase NADPH (EC 1.19.1.1, 1.19.1.), encoded by (fldA and fpr) or (fldB and fpr).
- glutaredoxin-oxidized + 2 Reduced-glutathione -> glutaredoxin-reduced + Oxidized-glutathione in the cytoplasm. glutaredoxin reductase (EC 1.8.4.2), encoded by grxC or grxA or ydhD or grxB.
- 3-Oxohexanoyl-CoA + Coenzyme-A -> Acetyl-CoA + Butanoyl-CoA in the cytoplasm. 3 ketoacyl CoA thiolase, encoded by fadA or yfcY.
- 0.000188 Membrane 1,2-diacylglycerol mixture [periplasm] + 0.05 5-Methyltetrahydrofolate [cytoplasm] + 5e-05 Acetyl-CoA [cytoplasm] + 0.748399 L-Alanine [cytoplasm] + 0.001 AMP [cytoplasm] + 0.130805 L-Arginine [cytoplasm] + 0.272689 L-Asparagine [cytoplasm] + 0.374015 aspartate [cytoplasm] + 59.9643 ATP [cytoplasm] + 1.4e-05 Membrane cardiolipin mixture [periplasm] + 6e-06 Coenzyme-A [cytoplasm] + 0.000937 Membrane LPS mixture [extracellular] + 0.166895 CTP [cytoplasm] + 0.017197 L-Cysteine [cytoplasm] + 0.026137 dATP [cytoplasm] + 0.028567 dCTP [cytoplasm] + 0.028567 dGTP [cytoplasm] + 0.026137 dTTP [cytoplasm] + 1e-05 Flavin-adenine-dinucleotide-oxidized [cytoplasm] + 0.200228 glutamine [cytoplasm] + 0.256058 glutamate [cytoplasm] + 1.49896 Glycine [cytoplasm] + 0.027476 Glycogen [cytoplasm] + 0.186332 GTP [cytoplasm] + 53.3039 H2O [cytoplasm] + 0.067143 histidine [cytoplasm] + 0.087361 L-Isoleucine [cytoplasm] + 0.206491 L-Leucine [cytoplasm] + 0.311404 L-Lysine [cytoplasm] + 0.104726 L-Methionine [cytoplasm] + 0.00215 NAD [cytoplasm] + 5e-05 NADH [cytoplasm] + 0.00013 NADP [cytoplasm] + 0.0004 NADPH [cytoplasm] + 4e-06 Membrane phosphatidate mixture [periplasm] + 0.001531 Membrane phosphatidylethanolamine mixture [periplasm] + 0.049404 Membrane murein mixture [periplasm] + 0.00042 Membrane phosphatidylglycerol mixture [periplasm] + 0.13874 L-Phenylalanine [cytoplasm] + 0.256971 proline [cytoplasm] + 4e-06 Membrane phosphatidylserine mixture [periplasm] + 0.035 Putrescine [cytoplasm] + 0.317225 serine [cytoplasm] + 0.007 Spermidine [cytoplasm] + 3e-06 Succinyl-CoA [cytoplasm] + 0.349831 L-Threonine [cytoplasm] + 0.087887 L-Tryptophan [cytoplasm] + 0.040246 L-Tyrosine [cytoplasm] + 0.003 UDPglucose [cytoplasm] + 0.154549 UTP [cytoplasm] + 0.284577 L-Valine [cytoplasm] -> 59.81 ADP [cytoplasm] + 58.2669 H [cytoplasm] + 59.81 D-ribose-5-phosphate [cytoplasm] + 0.771532 Diphosphate [cytoplasm]. biomass equation from http://www.biomedcentral.com/1752-0509/3/38, no gene assigned.
- 0.000188 Membrane 1,2-diacylglycerol mixture [periplasm] + 0.05 5-Methyltetrahydrofolate [cytoplasm] + 5e-05 Acetyl-CoA [cytoplasm] + 0.748399 L-Alanine [cytoplasm] + 0.001 AMP [cytoplasm] + 0.130805 L-Arginine [cytoplasm] + 0.272689 L-Asparagine [cytoplasm] + 0.374015 aspartate [cytoplasm] + 59.9643 ATP [cytoplasm] + 0.004737 Calcium [cytoplasm] + 0.004737 Chloride [cytoplasm] + 1.4e-05 Membrane cardiolipin mixture [periplasm] + 6e-06 Coenzyme-A [cytoplasm] + 0.003158 Co2 [cytoplasm] + 0.000937 Membrane LPS mixture [extracellular] + 0.166895 CTP [cytoplasm] + 0.003158 Cu2 [cytoplasm] + 0.017197 L-Cysteine [cytoplasm] + 0.026137 dATP [cytoplasm] + 0.028567 dCTP [cytoplasm] + 0.028567 dGTP [cytoplasm] + 0.026137 dTTP [cytoplasm] + 1e-05 Flavin-adenine-dinucleotide-oxidized [cytoplasm] + 0.007106 Fe2 [cytoplasm] + 0.200228 glutamine [cytoplasm] + 0.256058 glutamate [cytoplasm] + 1.49896 Glycine [cytoplasm] + 0.027476 Glycogen [cytoplasm] + 0.186332 GTP [cytoplasm] + 53.3039 H2O [cytoplasm] + 0.067143 histidine [cytoplasm] + 0.087361 L-Isoleucine [cytoplasm] + 0.1776 potassium [cytoplasm] + 0.206491 L-Leucine [cytoplasm] + 0.311404 L-Lysine [cytoplasm] + 0.104726 L-Methionine [cytoplasm] + 0.007895 magnesium [cytoplasm] + 0.003158 Mn2 [cytoplasm] + 0.003158 Molybdate-MoO4 [cytoplasm] + 0.00215 NAD [cytoplasm] + 5e-05 NADH [cytoplasm] + 0.00013 NADP [cytoplasm] + 0.0004 NADPH [cytoplasm] + 4e-06 Membrane phosphatidate mixture [periplasm] + 0.001531 Membrane phosphatidylethanolamine mixture [periplasm] + 0.049404 Membrane murein mixture [periplasm] + 0.00042 Membrane phosphatidylglycerol mixture [periplasm] + 0.13874 L-Phenylalanine [cytoplasm] + 0.256971 proline [cytoplasm] + 4e-06 Membrane phosphatidylserine mixture [periplasm] + 0.035 Putrescine [cytoplasm] + 0.317225 serine [cytoplasm] + 0.000223 Siroheme [cytoplasm] + 0.007 Spermidine [cytoplasm] + 3e-06 Succinyl-CoA [cytoplasm] + 0.349831 L-Threonine [cytoplasm] + 0.087887 L-Tryptophan [cytoplasm] + 0.040246 L-Tyrosine [cytoplasm] + 0.003 UDPglucose [cytoplasm] + 0.154549 UTP [cytoplasm] + 0.284577 L-Valine [cytoplasm] + 0.003158 Zinc [cytoplasm] -> 59.81 ADP [cytoplasm] + 58.2669 H [cytoplasm] + 59.81 D-ribose-5-phosphate [cytoplasm] + 0.771532 Diphosphate [cytoplasm]. biomass equation from http://www.biomedcentral.com/1752-0509/3/38 including metals from iAF1260 biomass function, no gene assigned.
- 3-Oxooctanoyl-CoA + Coenzyme-A -> Acetyl-CoA + Hexanoyl-CoA-n-C60CoA in the cytoplasm. 3 ketoacyl CoA thiolase, encoded by yfcY or fadA.
- 3-Oxodecanoyl-CoA + Coenzyme-A -> Acetyl-CoA + Octanoyl-CoA-n-C80CoA in the cytoplasm. 3 ketoacyl CoA thiolase, encoded by yfcY or fadA.
- 3-Oxododecanoyl-CoA + Coenzyme-A -> Acetyl-CoA + Decanoyl-CoA-n-C100CoA in the cytoplasm. 3 ketoacyl CoA thiolase, encoded by yfcY or fadA.
- 3-Oxotetradecanoyl-CoA + Coenzyme-A -> Acetyl-CoA + Dodecanoyl-CoA-n-C120CoA in the cytoplasm. 3 ketoacyl CoA thiolase, encoded by fadA or yfcY.
- 3-Oxohexadecanoyl-CoA + Coenzyme-A -> Acetyl-CoA + Tetradecanoyl-CoA-n-C140CoA in the cytoplasm. 3 ketoacyl CoA thiolase, encoded by fadA or yfcY.
- 3-Oxooctadecanoyl-CoA + Coenzyme-A -> Acetyl-CoA + Palmitoyl-CoA-n-C160CoA in the cytoplasm. 3 ketoacyl CoA thiolase, encoded by fadA or yfcY.
- Octadecenoyl-CoA-n-C181CoA -> trans-Octadec-2-enoyl-CoA in the cytoplasm. Octadecenoyl coa cis trans isomerization, encoded by fadB.
- 2 H + 2 Superoxide-anion -> Hydrogen-peroxide + O2 in the periplasm. superoxide dismutase (EC 1.15.1.1), encoded by sodC or sodC. Closed in the default model.
- Tetradecenoyl-CoA-n-C141CoA -> trans-Tetradec-2-enoyl-CoA in the cytoplasm. tetradecenoyl coa cis trans isomerization, encoded by fadB.
- 3-Methyl-2-oxobutanoate + L-Alanine -> Pyruvate + L-Valine in the cytoplasm. Valine pyruvate aminotransferase, encoded by avtA.
- 0.000223 10-Formyltetrahydrofolate [cytoplasm] + 0.000223 2-Octaprenyl-6-hydroxyphenol [cytoplasm] + 0.5137 L-Alanine [cytoplasm] + 0.000223 S-Adenosyl-L-methionine [cytoplasm] + 0.2958 L-Arginine [cytoplasm] + 0.2411 L-Asparagine [cytoplasm] + 0.2411 aspartate [cytoplasm] + 59.984 ATP [cytoplasm] + 0.004737 Calcium [cytoplasm] + 0.004737 Chloride [cytoplasm] + 0.000576 Coenzyme-A [cytoplasm] + 0.003158 Co2 [cytoplasm] + 0.1335 CTP [cytoplasm] + 0.003158 Cu2 [cytoplasm] + 0.09158 L-Cysteine [cytoplasm] + 0.02617 dATP [cytoplasm] + 0.02702 dCTP [cytoplasm] + 0.02702 dGTP [cytoplasm] + 0.02617 dTTP [cytoplasm] + 0.000223 Flavin-adenine-dinucleotide-oxidized [cytoplasm] + 0.007106 Fe2 [cytoplasm] + 0.007106 Fe3 [cytoplasm] + 0.2632 glutamine [cytoplasm] + 0.2632 glutamate [cytoplasm] + 0.6126 Glycine [cytoplasm] + 0.2151 GTP [cytoplasm] + 54.462 H2O [cytoplasm] + 0.09474 histidine [cytoplasm] + 0.2905 L-Isoleucine [cytoplasm] + 0.1776 potassium [cytoplasm] + 0.01945 KDO-2-lipid-IV-A [extracellular] + 0.4505 L-Leucine [cytoplasm] + 0.3432 L-Lysine [cytoplasm] + 0.1537 L-Methionine [cytoplasm] + 0.007895 magnesium [cytoplasm] + 0.000223 5-10-Methylenetetrahydrofolate [cytoplasm] + 0.003158 Mn2 [cytoplasm] + 0.003158 Molybdate-MoO4 [cytoplasm] + 0.01389 two-disacharide-linked-murein-units-pentapeptide-crosslinked-tetrapeptide-A2pm-D-ala--middle-of-chain [periplasm] + 0.001831 NAD [cytoplasm] + 0.000447 NADP [cytoplasm] + 0.011843 Ammonium [cytoplasm] + 0.02233 phosphatidylethanolamine-dihexadecanoyl-n-C160 [cytoplasm] + 0.04148 phosphatidylethanolamine-dihexadecanoyl-n-C160 [periplasm] + 0.02632 phosphatidylethanolamine-dihexadec-9enoyl-n-C161 [cytoplasm] + 0.04889 phosphatidylethanolamine-dihexadec-9enoyl-n-C161 [periplasm] + 0.1759 L-Phenylalanine [cytoplasm] + 0.000223 Protoheme [cytoplasm] + 0.2211 proline [cytoplasm] + 0.000223 Pyridoxal-5-phosphate [cytoplasm] + 0.000223 Riboflavin [cytoplasm] + 0.2158 serine [cytoplasm] + 0.000223 Siroheme [cytoplasm] + 0.003948 Sulfate [cytoplasm] + 0.000223 5-6-7-8-Tetrahydrofolate [cytoplasm] + 0.000223 Thiamine-diphosphate [cytoplasm] + 0.2537 L-Threonine [cytoplasm] + 0.05684 L-Tryptophan [cytoplasm] + 0.1379 L-Tyrosine [cytoplasm] + 5.5e-05 Undecaprenyl-diphosphate [cytoplasm] + 0.1441 UTP [cytoplasm] + 0.4232 L-Valine [cytoplasm] + 0.003158 Zinc [cytoplasm] -> 59.81 ADP [cytoplasm] + 59.81 H [cytoplasm] + 59.806 D-ribose-5-phosphate [cytoplasm] + 0.7739 Diphosphate [cytoplasm]. E coli biomass objective function iAF1260   core  with 5981 GAM estimate, no gene assigned.
- Flavin-adenine-dinucleotide-oxidized + H + NADH -> Flavin-adenine-dinucleotide-reduced + NAD in the cytoplasm. Flavin NAD P H reductase, encoded by hpaC.
- Coenzyme-A + NAD + propionaldehyde <-> H + NADH + propionyl-CoA in the cytoplasm. CoA dependent Propanal dehydrogenase, encoded by pduP.
- S-Adenosyl-L-methionine + Cobalt-precorrin-2 -> S-Adenosyl-L-homocysteine + Cobalt-precorrin-3 + H in the cytoplasm. Cobalt precorrin 2 methyltransferase, encoded by cbiL.
- S-Adenosyl-L-methionine + Cobalt-precorrin-3 -> S-Adenosyl-L-homocysteine + Cobalt-precorrin-4 in the cytoplasm. Cobalt precorrin 3 C17 methyltransferase, encoded by cbiH.
- Cobalt-precorrin-6a + H + NADPH -> Cobalt-precorrin-6b + NADP in the cytoplasm. Cobalt precorrin 6a reductase, encoded by cbiJ.
- 2 Reduced-glutathione + Hydrogen-peroxide -> Oxidized-glutathione + 2 H2O in the cytoplasm. glutathione peroxidase, encoded by btuE.
- cAMP + H2O -> AMP + H in the cytoplasm. 3,5-cAMP Phosphodiesterase, no gene assigned.
- dTDP-4-acetamido-4-6-dideoxy-D-galactose + Undecaprenyl-diphospho-N-acetylglucosamine-N-acetylmannosaminuronate -> dTDP + H + Undecaprenyl-diphospho-N-acetylglucosamine-N-acetylmannosaminuronate-N-acetamido-4-6-dideoxy-D-galactose in the cytoplasm. 4-alpha-L-fucosyltransferase, encoded by STM3927.
- histidine -> Ammonium + Urocanate in the cytoplasm. Histidine ammonia lyase, encoded by hutH. Closed in the default model.
- H2O + Urocanate -> 4-Imidazolone-5-propanoate in the cytoplasm. urocanate hydratase, no gene assigned. Closed in the default model.
- L-Cysteine + H2O -> Hydrogen-sulfide + Ammonium + Pyruvate in the cytoplasm. L-cysteine desulfhydrase, no gene assigned.